AGORA2 Streptococcus oralis SK10: Lysine metabolism
Organism: Streptococcus oralis SK10
8 reactions and 11 genes.

- N2-Acetyl-L-aminoadipyl-delta-phosphate + NADPH -> N2-Acetyl-L-aminoadipate semialdehyde + NADP+ + phosphate in the cytosol. Lysine biosynthesis AAA pathway 2/AcetylCoA to Lysine, encoded by WP_000542494.1 or HMPREF1113_RS05740. MetaNetX MNXR22677.
- 2-Oxoglutarate + N6-Acetyl-LL-2,6-diaminoheptanedioate <-> N Acetyl L 2 amino 6 oxopimelate + L-glutamate in the cytosol. Acetyl-L,L-diaminopimelate aminotransferase (EC 2.6.1.-), encoded by HMPREF1113_RS02715. MetaNetX MNXR36038.
- H2O + NAD+ + L-saccharopinate(1-) <-> L-allysine + L-glutamate + H+ + NADH in the cytosol. N6-(L-1,3-Dicarboxypropyl)-L-lysine:NAD+ oxidoreductase, encoded by WP_000088791.1. MetaNetX MNXR70279.
- H2O + Lysopine + NADP+ <-> H+ + L-lysine + NADPH + Pyruvate in the cytosol. N2-(D-1-carboxylethyl)-L-lysine:NADP+ oxidoreductase (L-lysine-forming), encoded by WP_000689685.1 or HMPREF1113_RS08465.
- H+ + L-lysine -> 1,5-Diaminopentane + CO2 in the cytosol. lysine decarboxylase (EC 4.1.1.18), encoded by WP_000732147.1 or HMPREF1113_RS09535. MetaNetX MNXR3346.
- H2O + N6-Acetyl-LL-2,6-diaminoheptanedioate -> LL-2,6-Diaminoheptanedioate + Acetate in the cytosol. N-acetyl-L,L-diaminopimelate deacetylase irreversible, encoded by HMPREF1113_RS11560.
- meso-2,6-Diaminoheptanedioate + H+ -> CO2 + L-lysine in the cytosol. diaminopimelate decarboxylase (EC 4.1.1.20), encoded by HMPREF1113_RS04170 or WP_000856549.1. MetaNetX MNXR1430.
- L-2-Amino-6-oxopimelate -> H2O + H+ + 2,3,4,5-Tetrahydrodipicolinate in the cytosol. L-2-Amino-6-oxopimelate conversion to 2,3,4,5-Tetrahydrodipicolinate (spontaneous), no gene assigned. MetaNetX MNXR15641.